One subsystem of iFpraus_v_1_0 (TimBlokker/Metabolic_modeling), a genome-scale metabolic model of an organism or community that the file does not name: 97 reactions and 79 genes.

1. acyl-carrier protein synthase, EC 2.7.8.7
   CoA + apoprotein → H+ + acyl carrier protein + Adenosine 3',5'-bisphosphate  (cytoplasm)
   Genes: FAEPRAA2165_03466

2. 3',5'-bisphosphate nucleotidase, EC 3.1.3.7
   H2O + Adenosine 3',5'-bisphosphate → phosphate + AMP  (cytoplasm)

3. Phosphoadenosine phosphosulfate reductase
   Reduced thioredoxin + 3'-Phosphoadenylyl sulfate ⇌ 2 H+ + Adenosine 3',5'-bisphosphate + Oxidized thioredoxin + Sulfite  (cytoplasm)
   Genes: FAEPRAA2165_02712

4. 4-amino-5-hydroxymethyl-2-methylpyrimidine synthetase
   2 H+ + 5-amino-1-(5-phospho-D-ribosyl)imidazole → phosphate + 4-Amino-5-hydroxymethyl-2-methylpyrimidine + Glycolaldehyde  (cytoplasm)
   Genes: FAEPRAA2165_00647

5. alkaline phosphatase (Dihydroneopterin), EC 3.1.3.1
   3 H2O + 2-Amino-4-hydroxy-6-(erythro-1,2,3-trihydroxypropyl)dihydropteridine triphosphate → 2 H+ + 3 phosphate + Dihydroneopterin  (cytoplasm)
   Genes: FAEPRAA2165_03012

6. alkaline phosphatase, EC 3.1.3, 3.1.3.1, 3.1.3.2
   H2O + Dihydroxyacetone phosphate → phosphate + Dihydroxyacetone  (cytoplasm)
   Genes: FAEPRAA2165_03012

7. 4-amino-2-methyl-5-phosphomethylpyrimidine synthetase
   H2O + NAD+ + 5-amino-1-(5-phospho-D-ribosyl)imidazole → 3 H+ + NADH + 4-Amino-2-methyl-5-phosphomethylpyrimidine + 2 Formate  (cytoplasm)
   Genes: FAEPRAA2165_00647

8. phosphomethylpyrimidine kinase, EC 2.7.4.7
   ATP(4-) + 4-Amino-2-methyl-5-phosphomethylpyrimidine → ADP + 2-Methyl-4-amino-5-hydroxymethylpyrimidine diphosphate  (cytoplasm)
   Genes: FAEPRAA2165_00779

9. thiamine-phosphate diphosphorylase, EC 2.5.1.3
   H+ + 4-Methyl-5-(2-phosphoethyl)-thiazole + 2-Methyl-4-amino-5-hydroxymethylpyrimidine diphosphate → Diphosphate + Thiamin monophosphate  (cytoplasm)
   Genes: FAEPRAA2165_00648

10. thiamin phosphatase, EC 3.1.3.2
   H2O + Thiamin monophosphate → phosphate + Thiamin  (cytoplasm)

11. Thiamin pyrophosphokinase (EC 2.7.6.2)
   ATP(4-) + Thiamin → H+ + Thiamine diphosphate + AMP  (cytoplasm)
   Genes: FAEPRAA2165_01554

12. formate-tetrahydrofolate ligase, EC 6.3.4.3
   ATP(4-) + 5,6,7,8-Tetrahydrofolate + Formate → phosphate + ADP + 10-Formyltetrahydrofolate  (cytoplasm)
   Genes: FAEPRAA2165_01688

13. 10-FormyltetrahydrofolateL-glutamate ligase (ADP-forming), EC 6.3.2.17
   4 L-Glutamate + 4 ATP(4-) + 10-Formyltetrahydrofolate → 4 H+ + 4 phosphate + 4 ADP + 10-formyltetrahydrofolate-[Glu](5)  (cytoplasm)
   Genes: FAEPRAA2165_03015

14. methenyltetrahydrofolate cyclohydrolase, EC 3.5.4.9
   H2O + 5,10-Methenyltetrahydrofolate ⇌ H+ + 10-Formyltetrahydrofolate  (cytoplasm)
   Genes: FAEPRAA2165_01286 and FAEPRAA2165_01287

15. biotin-[acetyl-CoA-carboxylase] ligase, EC 6.3.4.15
   H+ + ATP(4-) + Biotin → Diphosphate + Biotinyl-5'-AMP  (cytoplasm)
   Genes: FAEPRAA2165_02877 or FAEPRAA2165_00230

16. holocarboxylase synthestase (biotin protein ligase), EC 6.4.1.1
   Biotinyl-5'-AMP + Apocarboxylase (Lys residue) → H+ + AMP + Holocarboxylase (biotin covalent bound to Lys residue of apoC)  (cytoplasm)
   Genes: (FAEPRAA2165_03065 and FAEPRAA2165_03066) or (FAEPRAA2165_01536 and FAEPRAA2165_01537)

17. Cobinamide adenyltransferase, EC 2.5.1.17
   H+ + ATP(4-) + Cobinamide ⇌ Adenosyl cobinamide + Inorganic triphosphate  (cytoplasm)
   Genes: FAEPRAA2165_01291

18. cob(I)alamin adenosyltransferase, EC 2.5.1.17
   H+ + ATP(4-) + Cob(I)alamin ⇌ Inorganic triphosphate + Adenosylcobalamin  (cytoplasm)
   Genes: FAEPRAA2165_01291

19. precorrin-3B C17-methyltransferase, EC 2.1.1.131
   S-Adenosyl-L-methionine + cobalt-precorrin 3 → S-Adenosyl-L-homocysteine + cobalt-precorrin 4  (cytoplasm)
   Genes: FAEPRAA2165_02906

20. precorrin-4 C11-methyltransferase, EC 2.1.1.133
   S-Adenosyl-L-methionine + cobalt-precorrin 4 → H+ + S-Adenosyl-L-homocysteine + cobalt-precorrin 5  (cytoplasm)
   Genes: FAEPRAA2165_02908

21. precorrin-5 C1-methyltransferase, EC 2.1.1.-
   H2O + S-Adenosyl-L-methionine + cobalt-precorrin 5 → H+ + Acetaldehyde + S-Adenosyl-L-homocysteine + cobalt-precorrin 6  (cytoplasm)
   Genes: FAEPRAA2165_02907 and FAEPRAA2165_02909

22. precorrin-6A reductase, EC 1.3.1.54
   H+ + NADPH + cobalt-precorrin 6 → NADP+ + cobalt-dihydro-precorrin 6  (cytoplasm)
   Genes: FAEPRAA2165_02905

23. precorrin-6Y C5,15-methyltransferase (decarboxylating), EC 2.1.1.132
   2 S-Adenosyl-L-methionine + cobalt-dihydro-precorrin 6 → H+ + CO2 + 2 S-Adenosyl-L-homocysteine + cobalt-precorrin 8  (cytoplasm)
   Genes: FAEPRAA2165_02904

24. precorrin-8X methylmutase, EC 5.4.1.2
   cobalt-precorrin 8 ⇌ Cobyrinate  (cytoplasm)
   Genes: FAEPRAA2165_02894

25. Cob(II)yrinate a,c-diamide synthase (glutamine-hydrolysing), EC 6.3.1.-
   H2O + 2 ATP(4-) + 2 L-Glutamine + Cobyrinate → H+ + 2 L-Glutamate + 2 ADP + Diphosphate + Cob(II)yrinate a,c diamide  (cytoplasm)
   Genes: FAEPRAA2165_02903

26. dihydrofolate synthase, EC 6.3.2.12
   L-Glutamate + ATP(4-) + Dihydropteroate → H+ + phosphate + ADP + 7,8-Dihydrofolate  (cytoplasm)
   Genes: FAEPRAA2165_03015

27. dihydrofolate reductase
   NADP+ + 7,8-Dihydrofolate ⇌ NADPH + Folate  (cytoplasm)
   Genes: FAEPRAA2165_01531

28. dihydrofolate reductase, EC 1.5.1.3
   H+ + NADPH + 7,8-Dihydrofolate ⇌ NADP+ + 5,6,7,8-Tetrahydrofolate  (cytoplasm)
   Genes: FAEPRAA2165_01531

29. TetrahydrofolateL-glutamate gamma-ligase (ADP-forming), EC 6.3.2.17
   L-Glutamate + ATP(4-) + 5,6,7,8-Tetrahydrofolate → H+ + phosphate + ADP + Tetrahydrofolyl-[Glu](2)  (cytoplasm)
   Genes: FAEPRAA2165_03015

30. O-Phospho-4-hydroxy-L-threonine:2-oxoglutarate aminotransferase, EC 2.6.1.52
   L-Glutamate + 2-Oxo-3-hydroxy-4-phosphobutanoate ⇌ 2-Oxoglutarate + O-Phospho-4-hydroxy-L-threonine  (cytoplasm)
   Genes: FAEPRAA2165_00422

31. 4-Hydroxy-L-threonine synthase, EC 4.2.3.1
   H2O + O-Phospho-4-hydroxy-L-threonine → 4-Hydroxy-L-threonine + phosphate  (cytoplasm)
   Genes: FAEPRAA2165_02385

32. Oxygen Independent coproporphyrinogen-III oxidase, EC 1.3.98.3, 1.3.99.22
   2 S-Adenosyl-L-methionine + Coproporphyrinogen III → 2 CO2 + 2 L-Methionine + 2 5'-Deoxyadenosine + Protoporphyrinogen IX  (cytoplasm)
   Genes: FAEPRAA2165_00354

33. cob(I)yrinic acid a,c-diamide adenosyltransferase, EC 2.5.1.17
   H+ + ATP(4-) + Cob(I)yrinate a,c diamide → Adenosyl cobyrinate diamide + Inorganic triphosphate  (cytoplasm)
   Genes: FAEPRAA2165_01291

34. adenosylcobyric acid synthase (glutamine-hydrolysing), EC 6.3.5.10
   4 H2O + 4 ATP(4-) + Adenosyl cobyrinate diamide + 4 L-Glutamine → 4 H+ + 4 L-Glutamate + 4 phosphate + 4 ADP + adenosyl-cobyric acid  (cytoplasm)
   Genes: FAEPRAA2165_02895

35. adenosylcobinamide-phosphate synthase, EC 6.3.1.10
   ATP(4-) + adenosyl-cobyric acid + 1-Aminopropan-2-ol → H+ + phosphate + ADP + Adenosyl cobinamide  (cytoplasm)
   Genes: FAEPRAA2165_02897

36. adenosylcobinamide-phosphate synthase, EC 6.3.1.10
   ATP(4-) + adenosyl-cobyric acid + D-1-Aminopropan-2-ol O-phosphate → H+ + phosphate + ADP + Adenosyl cobinamide phosphate  (cytoplasm)
   Genes: FAEPRAA2165_02897

37. 2-dehydropantoate 2-reductase, EC 1.1.1.169
   H+ + NADPH + 2-Dehydropantoate → NADP+ + (R)-Pantoate  (cytoplasm)
   Genes: FAEPRAA2165_02230 or FAEPRAA2165_02354

38. 5-formethyltetrahydrofolate cyclo-ligase, EC 6.3.3.2
   ATP(4-) + 5-Formyltetrahydrofolate → phosphate + ADP + 5,10-Methenyltetrahydrofolate  (cytoplasm)
   Genes: FAEPRAA2165_01289

39. methylenetetrahydrofolate dehydrogenase (NADP), EC 1.5.1.5
   NADP+ + 5,10-Methylenetetrahydrofolate ⇌ NADPH + 5,10-Methenyltetrahydrofolate  (cytoplasm)
   Genes: FAEPRAA2165_01286

40. GTP diphosphokinase, EC 2.7.6.5
   ATP(4-) + GTP → H+ + AMP + Guanosine 3'-diphosphate 5'-triphosphate  (cytoplasm)
   Genes: FAEPRAA2165_00550 or FAEPRAA2165_01960

41. hydroxyethylthiazole kinase, EC 2.7.1.50
   ATP(4-) + 4-Methyl-5-(2-hydroxyethyl)-thiazole → H+ + ADP + 4-Methyl-5-(2-phosphoethyl)-thiazole  (cytoplasm)
   Genes: FAEPRAA2165_00649

42. isochorismatase, EC 3.3.2.1
   H2O + Isochorismate → pyruvate + 2,3-Dihydro-2,3-dihydroxybenzoate  (cytoplasm)
   Genes: FAEPRAA2165_02260

43. 2,3,4,5-Tetrahydrodipicolinate conversion to L-2-Amino-6-oxopimelate (spontaneous)
   H2O + H+ + 2,3,4,5-Tetrahydrodipicolinate → L-2-Amino-6-oxopimelate  (cytoplasm)

44. 2-C-methyl-D-erythritol 4-phosphate cytidylyltransferase, EC 2.7.7.60
   H+ + CTP + 2-C-methyl-D-erythritol 4-phosphate → Diphosphate + 4-(cytidine 5'-diphospho)-2-C-methyl-D-erythritol  (cytoplasm)
   Genes: FAEPRAA2165_01952

45. 4-(cytidine 5'-diphospho)-2-C-methyl-D-erythritol kinase, EC 2.7.1.148
   ATP(4-) + 4-(cytidine 5'-diphospho)-2-C-methyl-D-erythritol → H+ + ADP + 2-phospho-4-(cytidine 5'-diphospho)-2-C-methyl-D-erythritol  (cytoplasm)
   Genes: FAEPRAA2165_03173

46. 2-C-methyl-D-erythritol 2,4-cyclodiphosphate synthase, EC 4.6.1.12
   2-phospho-4-(cytidine 5'-diphospho)-2-C-methyl-D-erythritol → CMP + 2-C-methyl-D-erythritol 2,4-cyclodiphosphate  (cytoplasm)
   Genes: FAEPRAA2165_01953 or FAEPRAA2165_01036

47. 2C-methyl-D-erythritol 2,4 cyclodiphosphate dehydratase, EC 1.17.7.1
   NADH + 2-C-methyl-D-erythritol 2,4-cyclodiphosphate → H2O + NAD+ + 1-hydroxy-2-methyl-2-(E)-butenyl 4-diphosphate  (cytoplasm)
   Genes: FAEPRAA2165_02164

48. 1-hydroxy-2-methyl-2-(E)-butenyl 4-diphosphate reductase (dmpp), EC 1.17.1.2
   H+ + NADH + 1-hydroxy-2-methyl-2-(E)-butenyl 4-diphosphate → H2O + NAD+ + Dimethylallyl diphosphate  (cytoplasm)
   Genes: FAEPRAA2165_00348

49. dimethylallyltranstransferase, EC 2.5.1.1
   Dimethylallyl diphosphate + Isopentenyl diphosphate → Diphosphate + Geranyl diphosphate  (cytoplasm)
   Genes: FAEPRAA2165_01664

50. geranyltranstransferase, EC 2.5.1.10
   Isopentenyl diphosphate + Geranyl diphosphate → Diphosphate + Farnesyl diphosphate  (cytoplasm)
   Genes: FAEPRAA2165_01664

51. trans,trans-Farnesyl-diphosphateisopentenyl-diphosphate, EC 2.5.1.29
   Isopentenyl diphosphate + Farnesyl diphosphate → Diphosphate + Geranylgeranyl diphosphate  (cytoplasm)
   Genes: FAEPRAA2165_01664

52. geranylgeranyltranstransferase, EC 2.5.1.81
   Isopentenyl diphosphate + Geranylgeranyl diphosphate → Diphosphate + all-trans-Pentaprenyl diphosphate  (cytoplasm)
   Genes: FAEPRAA2165_01664

53. trans-pentaprenyltranstransferase, EC 2.5.1.33
   Isopentenyl diphosphate + all-trans-Pentaprenyl diphosphate → Diphosphate + all-trans-Hexaprenyl diphosphate  (cytoplasm)
   Genes: FAEPRAA2165_01664

54. trans-hexaprenyltranstransferase, EC 2.5.1.30
   Isopentenyl diphosphate + all-trans-Hexaprenyl diphosphate → Diphosphate + all-trans-Heptaprenyl diphosphate  (cytoplasm)
   Genes: FAEPRAA2165_01664

55. Undecaprenyl diphosphate synthase, EC 2.5.1.31
   8 Isopentenyl diphosphate + Farnesyl diphosphate → 8 Diphosphate + Undecaprenyl diphosphate  (cytoplasm)
   Genes: FAEPRAA2165_02170

56. 4-hydroxy-3-methylbut-2-enyl diphosphate reductase (NADP), EC 1.17.1.2
   H+ + NADPH + 1-hydroxy-2-methyl-2-(E)-butenyl 4-diphosphate → H2O + NADP+ + Dimethylallyl diphosphate  (cytoplasm)
   Genes: FAEPRAA2165_00348

57. 1-hydroxy-2-methyl-2-(E)-butenyl 4-diphosphate reductase (ipdp), EC 1.17.1.2
   H+ + NADH + 1-hydroxy-2-methyl-2-(E)-butenyl 4-diphosphate → H2O + NAD+ + Isopentenyl diphosphate  (cytoplasm)
   Genes: FAEPRAA2165_00348

58. isopentenyl-diphosphateNAD(P)+ oxidoreductase, EC 1.17.1.2
   H+ + NADPH + 1-hydroxy-2-methyl-2-(E)-butenyl 4-diphosphate → H2O + NADP+ + Isopentenyl diphosphate  (cytoplasm)
   Genes: FAEPRAA2165_00348

59. 5,10-methylenetetrahydrofolate reductase (NADH), EC 1.5.1.20
   2 H+ + NADH + 5,10-Methylenetetrahydrofolate → NAD+ + 5-Methyltetrahydrofolate  (cytoplasm)
   Genes: FAEPRAA2165_03498

60. 5,10-methylenetetrahydrofolatereductase (NADPH), EC 1.5.1.20
   2 H+ + NADPH + 5,10-Methylenetetrahydrofolate → NADP+ + 5-Methyltetrahydrofolate  (cytoplasm)
   Genes: FAEPRAA2165_03498

61. NAD diphosphatase, EC 3.6.1.22, 3.6.1.9
   H2O + NAD+ → 2 H+ + AMP + NMN  (cytoplasm)
   Genes: FAEPRAA2165_01457

62. nicotinamide-nucleotide adenylyltransferase, EC 2.7.7.18
   H+ + ATP(4-) + NMN ⇌ NAD+ + Diphosphate  (cytoplasm)
   Genes: FAEPRAA2165_01675

63. Nicotinamide ribonucleotide phosphohydrolase, EC 3.1.3.5
   H2O + NMN → phosphate + N-Ribosylnicotinamide  (cytoplasm)
   Genes: FAEPRAA2165_01513 and FAEPRAA2165_03130

64. purine-nucleoside phosphorylase, EC 2.4.2.1
   phosphate + N-Ribosylnicotinamide ⇌ H+ + Nicotinamide + alpha-D-Ribose 1-phosphate  (cytoplasm)
   Genes: FAEPRAA2165_00956

65. nucleotide phosphatase, EC 2.4.2.1
   H+ + Nicotinate + alpha-D-Ribose 1-phosphate ⇌ phosphate + Nicotinate D-ribonucleoside  (cytoplasm)
   Genes: FAEPRAA2165_01440 or FAEPRAA2165_00956

66. NAD kinase, EC 2.7.1.23
   NAD+ + ATP(4-) → H+ + NADP+ + ADP  (cytoplasm)
   Genes: FAEPRAA2165_02297

67. NAD kinase (dTTP), EC 2.7.1.23
   NAD+ + dTTP → H+ + NADP+ + dTDP  (cytoplasm)
   Genes: FAEPRAA2165_02297

68. precorrin-3B C17-methyltransferase, EC 2.1.1.131
   S-Adenosyl-L-methionine + Precorrin 3B → 3 H+ + S-Adenosyl-L-homocysteine + Precorrin 4  (cytoplasm)
   Genes: FAEPRAA2165_02906

69. precorrin-4 C11-methyltransferase, EC 2.1.1.133
   S-Adenosyl-L-methionine + Precorrin 4 → H+ + S-Adenosyl-L-homocysteine + Precorrin 5  (cytoplasm)
   Genes: FAEPRAA2165_02908

70. precorrin-6A reductase, EC 1.3.1.54
   H+ + NADPH + Precorrin 6A → NADP+ + Precorrin 6B  (cytoplasm)
   Genes: FAEPRAA2165_02905

71. precorrin-6Y C5,15-methyltransferase (decarboxylating), EC 2.1.1.132
   2 S-Adenosyl-L-methionine + Precorrin 6B → 2 H+ + CO2 + 2 S-Adenosyl-L-homocysteine + Precorrin 8  (cytoplasm)
   Genes: FAEPRAA2165_02904

72. precorrin-8X methylmutase, EC 5.4.1.2
   H+ + Precorrin 8 → Hydrogenobyrinate  (cytoplasm)
   Genes: FAEPRAA2165_02894

73. Hydrogenobyrinate  <=> Hydrogenobyrinate a,c diamide
   H2O + 2 ATP(4-) + 2 L-Glutamine + Hydrogenobyrinate → 2 H+ + 2 L-Glutamate + 2 ADP + Diphosphate + Hydrogenobyrinate a,c diamide  (cytoplasm)
   Genes: FAEPRAA2165_02903

74. pantothenate kinase, EC 2.7.1.33
   ATP(4-) + (R)-Pantothenate → H+ + ADP + D-4'-Phosphopantothenate  (cytoplasm)
   Genes: FAEPRAA2165_00316 or FAEPRAA2165_01208

75. phosphopantothenate-cysteine ligase, EC 6.3.2.5
   L-Cysteine + CTP + D-4'-Phosphopantothenate → H+ + Diphosphate + CMP + N-((R)-4-Phosphopantothenoyl)-L-cysteine  (cytoplasm)
   Genes: FAEPRAA2165_01209

76. phosphopantothenoylcysteine decarboxylase, EC 4.1.1.36
   H+ + N-((R)-4-Phosphopantothenoyl)-L-cysteine → CO2 + Pantetheine 4'-phosphate  (cytoplasm)
   Genes: FAEPRAA2165_01209

77. Phosphopantetheine adenylyltransferase (EC 2.7.7.3)
   H+ + ATP(4-) + Pantetheine 4'-phosphate ⇌ Diphosphate + Dephospho-CoA  (cytoplasm)
   Genes: FAEPRAA2165_01577

78. dephospho-CoA kinase, EC 2.7.1.24
   ATP(4-) + Dephospho-CoA → H+ + CoA + ADP  (cytoplasm)
   Genes: FAEPRAA2165_01605

79. phosphopantothenate-cysteine ligase, EC 6.3.2.5
   ATP(4-) + L-Cysteine + D-4'-Phosphopantothenate → H+ + AMP + Diphosphate + N-((R)-4-Phosphopantothenoyl)-L-cysteine  (cytoplasm)
   Genes: FAEPRAA2165_01209

80. pyridoxamine kinase, EC 2.7.1.35
   ATP(4-) + Pyridoxamine → H+ + ADP + Pyridoxamine 5'-phosphate  (cytoplasm)
   Genes: FAEPRAA2165_01703

81. pyridoxal kinase, EC 2.7.1.35
   ATP(4-) + Pyridoxal → H+ + ADP + Pyridoxal 5'-phosphate  (cytoplasm)
   Genes: FAEPRAA2165_01703

82. pyridoxine kinase, EC 2.7.1.35
   ATP(4-) + Pyridoxine → H+ + ADP + Pyridoxine 5'-phosphate  (cytoplasm)
   Genes: FAEPRAA2165_01703

83. riboflavin kinase, EC 2.7.1.26
   ATP(4-) + Riboflavin → H+ + ADP + FMN  (cytoplasm)
   Genes: FAEPRAA2165_01841

84. FMN adenylyltransferase, EC 2.7.7.2
   H+ + ATP(4-) + FMN → FAD + Diphosphate  (cytoplasm)
   Genes: FAEPRAA2165_01841

85. FMN reductase, EC 1.5.1.-, 1.5.1.38, 1.5.1.39
   H+ + NADPH + FMN → NADP+ + Reduced FMN  (cytoplasm)
   Genes: FAEPRAA2165_00634

86. sirohydrochlorin cobaltochelatase, EC 4.99.1.3
   Co2+ + dihydrosirohydrochlorin → 3 H+ + cobalt-precorrin 2  (cytoplasm)
   Genes: FAEPRAA2165_02913

87. threonine-phosphate decarboxylase, EC 4.1.1.81
   H+ + L-Threonine O-3-phosphate → CO2 + D-1-Aminopropan-2-ol O-phosphate  (cytoplasm)
   Genes: FAEPRAA2165_02896

88. thiazole phosphate synthesis
   ATP(4-) + L-Cysteine + L-Tyrosine + 1-deoxy-D-xylulose 5-phosphate → H2O + H+ + CO2 + AMP + Diphosphate + L-Alanine + 4-Hydroxy-benzyl alcohol + 4-Methyl-5-(2-phosphoethyl)-thiazole  (cytoplasm)
   Genes: (FAEPRAA2165_01595 and FAEPRAA2165_01596 and FAEPRAA2165_01638 and FAEPRAA2165_01693) or (FAEPRAA2165_01692 and FAEPRAA2165_01693 and FAEPRAA2165_02510)

89. uracil phosphoribosyltransferase, EC 2.4.2.9
   5-Phospho-alpha-D-ribose 1-diphosphate + Uracil → Diphosphate + UMP  (cytoplasm)
   Genes: FAEPRAA2165_01116

90. Adenosylcobalamin 5'-phosphate synthase, EC 2.7.8.26
   Adenosine-GDP-cobinamide + N1-(alpha-D-ribosyl)-5,6-dimethylbenzimidazole → H+ + Adenosylcobalamin + GMP  (cytoplasm)
   Genes: FAEPRAA2165_02900

91. NAD synthase (nh3), EC 6.3.1.5
   ATP(4-) + Ammonium + Deamino-NAD+ → H+ + NAD+ + AMP + Diphosphate  (cytoplasm)
   Genes: FAEPRAA2165_00961

92. NAD synthase (glutamine-hydrolysing), EC 6.3.5.1
   H2O + ATP(4-) + L-Glutamine + Deamino-NAD+ → H+ + L-Glutamate + NAD+ + AMP + Diphosphate  (cytoplasm)
   Genes: FAEPRAA2165_01866

93. nicotinic acid mononucleotide pyrophosphorylase, EC 2.4.2.11
   H2O + ATP(4-) + 5-Phospho-alpha-D-ribose 1-diphosphate + Nicotinate → phosphate + ADP + Diphosphate + Nicotinate D-ribonucleotide  (cytoplasm)
   Genes: FAEPRAA2165_01635 and FAEPRAA2165_01816

94. nicotinate-nucleotide adenylyltransferase, EC 2.7.7.18
   H+ + ATP(4-) + Nicotinate D-ribonucleotide ⇌ Diphosphate + Deamino-NAD+  (cytoplasm)
   Genes: FAEPRAA2165_01675

95. Nicotinate-nucleotide dimethylbenzimidazole phosphoribosyltransferase, EC 2.4.2.21
   Nicotinate D-ribonucleotide + 5,6-Dimethylbenzimidazole → H+ + Nicotinate + N1-(5-Phospho-alpha-D-ribosyl)-5,6-dimethylbenzimidazole  (cytoplasm)
   Genes: FAEPRAA2165_02902

96. alpha-ribazole 5-phosphate phosphatase, EC 3.1.3.73
   H2O + N1-(5-Phospho-alpha-D-ribosyl)-5,6-dimethylbenzimidazole → phosphate + N1-(alpha-D-ribosyl)-5,6-dimethylbenzimidazole  (cytoplasm)
   Genes: FAEPRAA2165_00473

97. Nicotinate D-ribonucleotide phosphohydrolase, EC 3.1.3.5
   H2O + Nicotinate D-ribonucleotide → phosphate + Nicotinate D-ribonucleoside  (cytoplasm)
   Genes: FAEPRAA2165_01513 and FAEPRAA2165_03130

Subsystem: Cofactor and Prosthetic Group Biosynthesis